# Degradation of aromatic compounds - Marinomonas rhizomae
KEGG pathway mrhi01220
Organism: Marinomonas rhizomae (Prokaryotes > Bacteria > other Gammaproteobacteria > Marinomonas)
Genes are placed on KEGG's reference pathway by orthology. The organism may not use every step.
Only part of this genome's gene assignments is listed here.
Class: Pathway map

## Reactions
  3,4-Dihydroxyphenylacetate => 2-Hydroxy-5-carboxymethylmuconate semialdehyde. 3,4-Dihydroxyphenylacetate + Oxygen <=> 2-Hydroxy-5-carboxymethylmuconate semialdehyde (R03303, EC 1.13.11.15). Catalysed by 3,4-dihydroxyphenylacetate 2,3-dioxygenase: hpaD (KDW99_14190).
  2-Hydroxy-5-carboxymethylmuconate semialdehyde => 5-Carboxymethyl-2-hydroxymuconate. 2-Hydroxy-5-carboxymethylmuconate semialdehyde + NAD+ + H2O <=> 5-Carboxymethyl-2-hydroxymuconate + NADH + H+ (R04418, EC 1.2.1.60). Catalysed by 5-carboxymethyl-2-hydroxymuconic-semialdehyde dehydrogenase: hpaE (KDW99_14215).
  2-Carboxy-2,5-dihydro-5-oxofuran-2-acetate => 2-Oxo-2,3-dihydrofuran-5-acetate. 2-Carboxy-2,5-dihydro-5-oxofuran-2-acetate <=> 2-Oxo-2,3-dihydrofuran-5-acetate + CO2 (R03470, EC 4.1.1.44). Catalysed by 4-carboxymuconolactone decarboxylase: KDW99_07375.
  4-Hydroxybenzoate => 3,4-Dihydroxybenzoate. 4-Hydroxybenzoate + Oxygen + NADPH + H+ <=> 3,4-Dihydroxybenzoate + NADP+ + H2O (R01298, EC 1.14.13.2). Catalysed by p-hydroxybenzoate 3-monooxygenase: pobA (KDW99_17630).
  1-Hydroxymethylnaphthalene => 1-Naphthaldehyde. 1-Hydroxymethylnaphthalene + NAD+ <=> 1-Naphthaldehyde + NADH + H+ (R06917, EC 1.1.1.1). Catalysed by alcohol dehydrogenase, propanol-preferring: adhP (KDW99_10235).
  (2-Naphthyl)methanol => 2-Naphthaldehyde. (2-Naphthyl)methanol + NAD+ <=> 2-Naphthaldehyde + NADH + H+ (R06927, EC 1.1.1.1). Catalysed by alcohol dehydrogenase, propanol-preferring: adhP.
